Pantothenate and CoA biosynthesis in Bacteroides uniformis
Subsystem of 820.0 (lanl/friendlyNets), a genome-scale metabolic model of Bacteroides uniformis. It holds 13 reactions and 9 genes.
The model file names no subsystems; reactions are grouped by the subsystem or pathway that their identifiers have in BiGG, VMH, KEGG or MetaCyc, so a group may be only a fragment of its pathway.

1. 2,3-Dihydroxy-3-methylbutanoate hydro-lyase (rxn00898_c0), EC 4.2.1.9
   2,3-Dihydroxy-isovalerate → 3-Methyl-2-oxobutanoate + H2O  (cytosol)
   Genes: ilvD [WP_005833140.1]

2. 5,10-Methylenetetrahydrofolate:3-methyl-2-oxobutanoate hydroxymethyltransferase (rxn00912_c0), EC 2.1.2.11
   H2O + 3-Methyl-2-oxobutanoate + 5-10-Methylenetetrahydrofolate ⇌ Tetrahydrofolate + 2-Dehydropantoate  (cytosol)
   Genes: panB [WP_034523185.1]

3. (R)-Pantoate:NADP+ 2-oxidoreductase (rxn01790_c0), EC 1.1.1.169
   Pantoate + NADP ⇌ 2-Dehydropantoate + NADPH + H+  (cytosol)
   Genes: WP_217291504.1

4. ATP:pantothenate 4'-phosphotransferase (rxn12510_c0), EC 2.7.1.33
   PAN + ATP → ADP + H+ + 4-phosphopantothenate  (cytosol)
   Genes: QWU49_RS18200 [WP_005831955.1] or WP_008665214.1

5. (R)-4'-Phosphopantothenate:L-cysteine ligase (rxn09177_c0), EC 6.3.2.5
   CTP + L-Cysteine + 4-phosphopantothenate → (R)-4'-Phosphopantothenoyl-L-cysteine + PPi + CMP + 2 H+  (cytosol)
   Genes: WP_005832361.1

6. N-[(R)-4'-Phosphopantothenoyl]-L-cysteine carboxy-lyase (rxn02341_c0), EC 4.1.1.36
   H+ + (R)-4'-Phosphopantothenoyl-L-cysteine → CO2 + Phosphopantetheine  (cytosol)
   Genes: WP_005832361.1

7. ATP:pantetheine-4'-phosphate adenylyltransferase (rxn02175_c0), EC 2.7.7.3
   Phosphopantetheine + ATP → PPi + Dephospho-CoA  (cytosol)
   Genes: coaD [WP_005830918.1]

8. ATP:dephospho-CoA 3'-phosphotransferase (rxn00100_c0), EC 2.7.1.24
   Dephospho-CoA + ATP → ADP + CoA + H+  (cytosol)
   Genes: WP_005832701.1

9. (R)-4'-Phosphopantothenate:L-cysteine ligase (rxn12512_c0), EC 6.3.2.5, 6.3.2.51
   ATP + L-Cysteine + 4-phosphopantothenate → PPi + AMP + 2 H+ + (R)-4'-Phosphopantothenoyl-L-cysteine  (cytosol)
   Genes: WP_005832361.1

10. ATP:pantothenate 4'-phosphotransferase (rxn03047_c0), EC 2.7.1.33
   N-Pantothenoylcysteine + ATP → ADP + H+ + (R)-4'-Phosphopantothenoyl-L-cysteine  (cytosol)
   Genes: QWU49_RS18200 [WP_005831955.1]

11. ATP:pantothenate 4'-phosphotransferase (rxn02128_c0), EC 2.7.1.33, 2.7.1.34
   Pantetheine + ATP → ADP + H+ + Phosphopantetheine  (cytosol)
   Genes: WP_008665214.1 or QWU49_RS18200 [WP_005831955.1]

12. [Acyl-carrier-protein] 4'-pantetheine-phosphohydrolase (rxn06022_c0), EC 3.1.4.14
   H2O + ACP → apo-ACP + 2 H+ + Phosphopantetheine  (cytosol)
   Genes: WP_009036910.1

13. CoA:apo-[acyl-carrier-protein] pantetheinephosphotransferase (rxn06023_c0), EC 2.7.8.-, 2.7.8.7
   CoA + apo-ACP → Adenosine 3-5-bisphosphate + ACP  (cytosol)

Genes: WP_005832361.1, ilvD, WP_005832701.1, coaD, WP_009036910.1, QWU49_RS18200, WP_008665214.1, WP_217291504.1, panB